One subsystem of AGORA2 Salmonella enterica subsp enterica serovar Enteritidis str CDC 2010K 1455, a genome-scale metabolic model of Salmonella enterica subsp enterica serovar Enteritidis str CDC 2010K 1455, version 2.01: 16 reactions and 16 genes.

reaction | equation | compartment | EC | gene rule | PMID
N-Acetylglucosamine Kinase | N-acetyl-D-glucosamine + ATP → N-acetyl-D-glucosamine 6-phosphate(2-) + ADP + H+ | cytosol | 2.7.1.59 | - | -
N-Acetylglucosamine-6-Phosphate Deacetylase | N-acetyl-D-glucosamine 6-phosphate(2-) + H2O → Acetate + D-Glucosamine 6-phosphate | cytosol | 3.5.1.25 | SEEE1455_RS25085 | -
Glucosamine-6-Phosphate Deaminase | D-Glucosamine 6-phosphate + H2O → D-Fructose 6-phosphate + Ammonium | cytosol | 3.5.99.6 | SEEE1455_RS25080 | -
Glutamine-Fructose-6-Phosphate Transaminase | D-Fructose 6-phosphate + L-glutamine → D-Glucosamine 6-phosphate + L-glutamate | cytosol | 2.6.1.16 | 886724.3.469.peg or 886724.3.545.peg | -
N-acetylmannosamine 6-phosphate epimerase | N-acetyl-D-mannosamine 6-phosphate(2-) ⇌ N-acetyl-D-glucosamine 6-phosphate(2-) | cytosol | 5.1.3.9 | SEEE1455_RS34020 or SEEE1455_RS39855 | -
N-Acetylneuraminate lyase | N-acetylneuraminate → N-acetyl-D-mannosamine + Pyruvate | cytosol | 4.1.3.3 | SEEE1455_RS34010 | -
N-Acetyl-D-Mannosamine Kinase | N-acetyl-D-mannosamine + ATP → N-acetyl-D-mannosamine 6-phosphate(2-) + ADP + H+ | cytosol | 2.7.1.60 | SEEE1455_RS34025 | -
UDP-N-acetyl-D-glucosamine 2-epimerase (Hydrolysis) | H2O + UDP-N-acetyl-alpha-D-glucosamine(2-) ⇌ N-acetyl-D-mannosamine + H+ + UDP | cytosol | 3.2.1.183, 5.1.3.14, 5.1.3.7 | SEEE1455_RS24225 | -
CDPglucose 4,6-hydro-lyase | CDPglucose → CDP-4-dehydro-6-deoxy-D-glucose + H2O | cytosol | 4.2.1.45 | SEEE1455_RS38820 | -
Hexokinase (D-Glucosamine:ATP) | ATP + D-Glucosamine → ADP + D-Glucosamine 6-phosphate + H+ | cytosol | 2.7.1.1, 2.7.1.8 | - | -
UDP-N-Acetylglucosamine Diphosphorylase | N-Acetyl-D-glucosamine 1-phosphate + H+ + UTP → Diphosphate + UDP-N-acetyl-alpha-D-glucosamine(2-) | cytosol | 2.7.7.23 | 886724.3.470_5_4.peg | -
UDP-N-acetylglucosamine 2-epimerase | UDP-N-acetyl-alpha-D-glucosamine(2-) ⇌ UDP-N-acetyl-D-mannosamine | cytosol | 5.1.3.14 | SEEE1455_RS24225 | -
UDP-N-acetyl-D-mannosamine oxidoreductase | H2O + 2 NAD+ + UDP-N-acetyl-D-mannosamine → 3 H+ + 2 NADH + UDP-N-acetyl-D-mannosaminouronate | cytosol | 1.1.1.336 | SEEE1455_RS24220 | -
UDP-N-Acetylglucosamine 4-Epimerase | UDP-N-acetyl-alpha-D-glucosamine(2-) ⇌ UDP-N-acetyl-D-galactosamine(2-) | cytosol | 5.1.3.7 | SEEE1455_RS31575 or (SEEE1455_RS38830 or SEEE1455_RS31575) | -
UDP-N-acetylglucosamine acyltransferase | (R)-3-Hydroxytetradecanoyl-[acyl-carrier protein] + UDP-N-acetyl-alpha-D-glucosamine(2-) ⇌ acyl carrier protein + UDP-3-O-(3-hydroxytetradecanoyl)-N-acetylglucosamine | cytosol | 2.3.1.129 | SEEE1455_RS25220 | -
UDP-N-acetylglucosamine 1-carboxyvinyltransferase (EC 2.5.1.7) | Phosphoenolpyruvate + UDP-N-acetyl-alpha-D-glucosamine(2-) ⇌ phosphate + UDP-N-acetyl-3-O-(1-carboxyvinyl)-D-glucosamine | cytosol | 2.5.1.7 | SEEE1455_RS34170 | -

Subsystem: Aminosugar metabolism